Cholesterol metabolism in Saccharomyces cerevisiae S288C
Subsystem of Results_151012_glucose_0.25_iMM904_NADcorrected_1127_FTHFLm_YPD_g_m_n_c (tlawrence3/Tasmanian-Devil), a genome-scale metabolic model of Saccharomyces cerevisiae S288C. It holds 4 reactions and 5 genes.
The model file names no subsystems; reactions are grouped by the subsystem or pathway that their identifiers have in BiGG, VMH, KEGG or MetaCyc, so a group may be only a fragment of its pathway.

reaction | equation | compartment | EC | gene rule | PMID
R_FRTT: Farnesyltranstransferase | Farnesyl_diphosphate + Isopentenyl_diphosphate -> Geranylgeranyl_diphosphate | cytosol | 2.5.1.29 | BTS1 | -
R_HMGCOAS: Hydroxymethylglutaryl CoA synthase | Coenzyme_A + Hydroxymethylglutaryl_CoA <-> Acetoacetyl_CoA + Acetyl_CoA | cytosol | 2.3.3.10 | ERG13 | -
R_LNS14DM: Cytochrome P450 lanosterol 14 alpha demethylase  NADP | Lanosterol -> 4 4 dimethylcholesta 8 14 24 trienol + Formate | cytosol | - | ERG11 and NCP1 | -
R_SQLEr: Squalene epoxidase  endoplasmic reticular  NADP | Squalene -> S Squalene 2 3 epoxide | endoplasmic reticulum | 1.14.13.132, 1.14.14.17, 1.14.99.7 | ERG1 and NCP1 | -

Genes: BTS1, ERG13, ERG11, NCP1, ERG1